# Fatty acid biosynthesis - Aquimarina sp. TRL1
KEGG pathway aqr00061
Organism: Aquimarina sp. TRL1 (Prokaryotes > Bacteria > Bacteroidota > Aquimarina)
Derived from the reference map by orthology, which does not show that the pathway is active here.
Only part of this genome's gene assignments is listed here.
Class: Metabolism > Lipid metabolism

## Fatty acid biosynthesis, elongation (module M00083, complete in this genome)
(1) Acetyl-[acyl-carrier protein] + Malonyl-[acyl-carrier protein] => Acetoacetyl-[acp]. Acetyl-[acyl-carrier protein] + Malonyl-[acyl-carrier protein] <=> Acetoacetyl-[acp] + CO2 + Acyl-carrier protein (R04355, EC 2.3.1.179). Catalysed by 3-oxoacyl-[acyl-carrier-protein] synthase II: fabF (HN014_06755).
(2) Acetoacetyl-[acp] <=> (3R)-3-Hydroxybutanoyl-[acyl-carrier protein]. (3R)-3-Hydroxybutanoyl-[acyl-carrier protein] + NADP+ <=> Acetoacetyl-[acp] + NADPH + H+ (R04533, EC 1.1.1.100). Catalysed by 3-oxoacyl-[acyl-carrier protein] reductase: fabG (HN014_16835).
(3) (3R)-3-Hydroxybutanoyl-[acyl-carrier protein] <=> But-2-enoyl-[acyl-carrier protein]. Reaction R04428.
(4) But-2-enoyl-[acyl-carrier protein] <=> Butyryl-[acp]. Reaction R04429 or R04430.
(5) Butyryl-[acp] + Malonyl-[acyl-carrier protein] => 3-Oxohexanoyl-[acp]. Butyryl-[acp] + Malonyl-[acyl-carrier protein] <=> 3-Oxohexanoyl-[acp] + CO2 + Acyl-carrier protein (R04952, EC 2.3.1.179). Catalysed by 3-oxoacyl-[acyl-carrier-protein] synthase II: fabF.
(6) 3-Oxohexanoyl-[acp] <=> (3R)-3-Hydroxyhexanoyl-[acyl-carrier protein]. (3R)-3-Hydroxyhexanoyl-[acyl-carrier protein] + NADP+ <=> 3-Oxohexanoyl-[acp] + NADPH + H+ (R04953, EC 1.1.1.100). Catalysed by 3-oxoacyl-[acyl-carrier protein] reductase: fabG.
(7) (3R)-3-Hydroxyhexanoyl-[acyl-carrier protein] <=> trans-Hex-2-enoyl-[acp]. Reaction R04954.
(8) trans-Hex-2-enoyl-[acp] <=> Hexanoyl-[acp]. Reaction R04955 or R04956.
(9) Hexanoyl-[acp] + Malonyl-[acyl-carrier protein] => 3-Oxooctanoyl-[acp]. Hexanoyl-[acp] + Malonyl-[acyl-carrier protein] <=> 3-Oxooctanoyl-[acp] + CO2 + Acyl-carrier protein (R04957, EC 2.3.1.179). Catalysed by 3-oxoacyl-[acyl-carrier-protein] synthase II: fabF.
(10) 3-Oxooctanoyl-[acp] <=> (3R)-3-Hydroxyoctanoyl-[acyl-carrier protein]. (3R)-3-Hydroxyoctanoyl-[acyl-carrier protein] + NADP+ <=> 3-Oxooctanoyl-[acp] + NADPH + H+ (R04536, EC 1.1.1.100). Catalysed by 3-oxoacyl-[acyl-carrier protein] reductase: fabG.
(11) (3R)-3-Hydroxyoctanoyl-[acyl-carrier protein] <=> trans-Oct-2-enoyl-[acp]. Reaction R04537.
(12) trans-Oct-2-enoyl-[acp] <=> Octanoyl-[acp]. Reaction R04958 or R04959.
(13) Octanoyl-[acp] + Malonyl-[acyl-carrier protein] => 3-Oxodecanoyl-[acp]. Octanoyl-[acp] + Malonyl-[acyl-carrier protein] <=> 3-Oxodecanoyl-[acp] + CO2 + Acyl-carrier protein (R04960, EC 2.3.1.179). Catalysed by 3-oxoacyl-[acyl-carrier-protein] synthase II: fabF.
(14) 3-Oxodecanoyl-[acp] <=> (3R)-3-Hydroxydecanoyl-[acyl-carrier protein]. (3R)-3-Hydroxydecanoyl-[acyl-carrier protein] + NADP+ <=> 3-Oxodecanoyl-[acp] + NADPH (R04534, EC 1.1.1.100). Catalysed by 3-oxoacyl-[acyl-carrier protein] reductase: fabG.
(15) (3R)-3-Hydroxydecanoyl-[acyl-carrier protein] <=> trans-Dec-2-enoyl-[acp]. Reaction R04535.
(16) trans-Dec-2-enoyl-[acp] <=> Decanoyl-[acp]. Reaction R04961 or R04962.
(17) Decanoyl-[acp] + Malonyl-[acyl-carrier protein] => 3-Oxododecanoyl-[acp]. Decanoyl-[acp] + Malonyl-[acyl-carrier protein] <=> 3-Oxododecanoyl-[acp] + CO2 + Acyl-carrier protein (R04963, EC 2.3.1.179). Catalysed by 3-oxoacyl-[acyl-carrier-protein] synthase II: fabF.
(18) 3-Oxododecanoyl-[acp] <=> (3R)-3-Hydroxydodecanoyl-[acyl-carrier protein]. (3R)-3-Hydroxydodecanoyl-[acyl-carrier protein] + NADP+ <=> 3-Oxododecanoyl-[acp] + NADPH + H+ (R04964, EC 1.1.1.100). Catalysed by 3-oxoacyl-[acyl-carrier protein] reductase: fabG.
(19) (3R)-3-Hydroxydodecanoyl-[acyl-carrier protein] <=> trans-Dodec-2-enoyl-[acp]. Reaction R04965.
(20) trans-Dodec-2-enoyl-[acp] <=> Dodecanoyl-[acyl-carrier protein]. Reaction R04724 or R04725.
(21) Dodecanoyl-[acyl-carrier protein] + Malonyl-[acyl-carrier protein] => 3-Oxotetradecanoyl-[acp]. Dodecanoyl-[acyl-carrier protein] + Malonyl-[acyl-carrier protein] <=> 3-Oxotetradecanoyl-[acp] + CO2 + Acyl-carrier protein (R04726, EC 2.3.1.179). Catalysed by 3-oxoacyl-[acyl-carrier-protein] synthase II: fabF.
(22) 3-Oxotetradecanoyl-[acp] <=> (3R)-3-Hydroxytetradecanoyl-[acyl-carrier protein]. (3R)-3-Hydroxytetradecanoyl-[acyl-carrier protein] + NADP+ <=> 3-Oxotetradecanoyl-[acp] + NADPH + H+ (R04566, EC 1.1.1.100). Catalysed by 3-oxoacyl-[acyl-carrier protein] reductase: fabG.
(23) (3R)-3-Hydroxytetradecanoyl-[acyl-carrier protein] <=> trans-Tetradec-2-enoyl-[acp]. Reaction R04568.
(24) trans-Tetradec-2-enoyl-[acp] <=> Tetradecanoyl-[acp]. Reaction R04966 or R04967.
(25) Tetradecanoyl-[acp] + Malonyl-[acyl-carrier protein] => 3-Oxohexadecanoyl-[acp]. Tetradecanoyl-[acp] + Malonyl-[acyl-carrier protein] <=> 3-Oxohexadecanoyl-[acp] + CO2 + Acyl-carrier protein (R04968, EC 2.3.1.179). Catalysed by 3-oxoacyl-[acyl-carrier-protein] synthase II: fabF.
(26) 3-Oxohexadecanoyl-[acp] <=> (3R)-3-Hydroxypalmitoyl-[acyl-carrier protein]. (3R)-3-Hydroxypalmitoyl-[acyl-carrier protein] + NADP+ <=> 3-Oxohexadecanoyl-[acp] + NADPH + H+ (R04543, EC 1.1.1.100). Catalysed by 3-oxoacyl-[acyl-carrier protein] reductase: fabG.
(27) (3R)-3-Hydroxypalmitoyl-[acyl-carrier protein] <=> trans-Hexadec-2-enoyl-[acp]. Reaction R04544.
(28) trans-Hexadec-2-enoyl-[acp] <=> Hexadecanoyl-[acp]. Reaction R04969 or R04970.

## Further reactions
Acetyl-CoA <=> Malonyl-CoA. ATP + Acetyl-CoA + HCO3- <=> ADP + Orthophosphate + Malonyl-CoA (R00742, EC 6.4.1.2). Catalysed by acetyl-CoA carboxylase, biotin carboxylase subunit: accC (HN014_06520), accC (HN014_20955); acetyl-CoA carboxylase biotin carboxyl carrier protein: accB (HN014_06515).
Malonyl-CoA => Malonyl-[acyl-carrier protein]. Malonyl-CoA + Acyl-carrier protein <=> CoA + Malonyl-[acyl-carrier protein] (R01626, EC 2.3.1.39). Catalysed by [acyl-carrier-protein] S-malonyltransferase: fabD (HN014_10135).
Acyl-[acyl-carrier protein] + Malonyl-[acyl-carrier protein] => 3-Oxoacyl-[acyl-carrier protein]. Acyl-[acyl-carrier protein] + Malonyl-[acyl-carrier protein] <=> 3-Oxoacyl-[acyl-carrier protein] + CO2 + Acyl-carrier protein (R02768, EC 2.3.1.179). Catalysed by 3-oxoacyl-[acyl-carrier-protein] synthase II: fabF.
3-Oxoacyl-[acyl-carrier protein] <=> (3R)-3-Hydroxyacyl-[acyl-carrier protein]. (3R)-3-Hydroxyacyl-[acyl-carrier protein] + NADP+ <=> 3-Oxoacyl-[acyl-carrier protein] + NADPH + H+ (R02767, EC 1.1.1.100). Catalysed by 3-oxoacyl-[acyl-carrier protein] reductase: fabG.
Hexadecanoyl-[acp] + Malonyl-[acyl-carrier protein] => 3-Oxostearoyl-[acp]. Hexadecanoyl-[acp] + Malonyl-[acyl-carrier protein] <=> 3-Oxostearoyl-[acp] + Acyl-carrier protein + CO2 (R07762, EC 2.3.1.179). Catalysed by 3-oxoacyl-[acyl-carrier-protein] synthase II: fabF.
3-Oxostearoyl-[acp] <=> (3R)-3-Hydroxyoctadecanoyl-[acyl-carrier protein]. 3-Oxostearoyl-[acp] + NADPH + H+ <=> (3R)-3-Hydroxyoctadecanoyl-[acyl-carrier protein] + NADP+ (R07763, EC 1.1.1.100). Catalysed by 3-oxoacyl-[acyl-carrier protein] reductase: fabG.

## Modules complete in this genome
Fatty acid biosynthesis, elongation (M00083)
